A KEGG organism pathway
Organism: Enterobacter sp. SGAir0187 (Prokaryotes > Bacteria > Enterobacteria > Enterobacter)
The steps and any description are KEGG's general ones. This genome's genes are matched to them by orthology.

## Reaction sequence 1 (genes listed for only part of it)
(1) L-Glutamate => 4-Aminobutanoate. Reaction R00261. No gene is listed for this step.
(2) 4-Aminobutanoate <=> Succinate semialdehyde. 4-Aminobutanoate + 2-Oxoglutarate <=> Succinate semialdehyde + L-Glutamate (R01648, EC 2.6.1.19). Catalysed by 4-aminobutyrate aminotransferase: CWR52_11165.
(3) Succinate semialdehyde => Succinate. Succinate semialdehyde + NAD+ + H2O <=> Succinate + NADH + H+ (R00713, EC 1.2.1.16, 1.2.1.24). Catalysed by succinate-semialdehyde dehydrogenase / glutarate-semialdehyde dehydrogenase: CWR52_09290, CWR52_14910; succinate-semialdehyde dehydrogenase: CWR52_01100. Alternatively: Succinate semialdehyde + NADP+ + H2O <=> Succinate + NADPH + H+ (R00714, EC 1.2.1.16, 1.2.1.79). Catalysed by succinate-semialdehyde dehydrogenase / glutarate-semialdehyde dehydrogenase: CWR52_09290, CWR52_14910; succinate-semialdehyde dehydrogenase: CWR52_01100.

## Further reactions
Acetyl-CoA <=> Acetoacetyl-CoA. 2 Acetyl-CoA <=> CoA + Acetoacetyl-CoA (R00238, EC 2.3.1.9). Catalysed by acetyl-CoA C-acetyltransferase: CWR52_02960, CWR52_16855.
Acetoacetate <=> (R)-3-Hydroxybutanoate. (R)-3-Hydroxybutanoate + NAD+ <=> Acetoacetate + NADH + H+ (R01361, EC 1.1.1.30). Catalysed by 3-hydroxybutyrate dehydrogenase: CWR52_02970.
Acetoacetate <=> Acetoacetyl-CoA. Succinyl-CoA + Acetoacetate <=> Succinate + Acetoacetyl-CoA (R00410, EC 2.8.3.5). Catalysed by 3-oxoacid CoA-transferase subunit A: CWR52_02950; 3-oxoacid CoA-transferase subunit B: CWR52_02955.
Succinate <=> Fumarate. Quinone + Succinate <=> Hydroquinone + Fumarate (R02164, EC 1.3.5.1). Catalysed by succinate dehydrogenase flavoprotein subunit: CWR52_05860; succinate dehydrogenase iron-sulfur subunit: CWR52_05855; succinate dehydrogenase cytochrome b subunit: CWR52_05870; succinate dehydrogenase membrane anchor subunit: CWR52_05865; succinate dehydrogenase flavoprotein subunit: CWR52_10495; succinate dehydrogenase iron-sulfur subunit: CWR52_10500; succinate dehydrogenase subunit C: frdC (CWR52_10505); succinate dehydrogenase subunit D: frdD (CWR52_10510).
Pyruvate => Acetyl-CoA. Acetyl-CoA + Formate <=> CoA + Pyruvate (R00212, EC 2.3.1.54). Catalysed by formate C-acetyltransferase: pflB (CWR52_04760), pflB (CWR52_15520).
Pyruvate => (S)-2-Acetolactate. (S)-2-Acetolactate + CO2 <=> 2 Pyruvate (R00226, EC 2.2.1.6). Catalysed by acetolactate synthase I/II/III large subunit: alsS (CWR52_06590), CWR52_08625, CWR52_12335, CWR52_13340; acetolactate synthase I/III small subunit: ilvN (CWR52_08620), CWR52_12330; acetolactate synthase II small subunit: CWR52_13345.
(S)-2-Acetolactate => (R)-Acetoin. (S)-2-Acetolactate <=> (R)-Acetoin + CO2 (R02948, EC 4.1.1.5). Catalysed by acetolactate decarboxylase: budA (CWR52_06595).
(R)-Acetoin <=> (R,R)-Butane-2,3-diol. (R,R)-Butane-2,3-diol + NAD+ <=> (R)-Acetoin + NADH + H+ (R02946, EC 1.1.1.4). Catalysed by meso-butanediol dehydrogenase / (S,S)-butanediol dehydrogenase / diacetyl reductase: CWR52_06585.
Diacetyl => (R)-Acetoin. (R)-Acetoin + NAD+ <=> Diacetyl + NADH + H+ (R02855, EC 1.1.1.303). Catalysed by meso-butanediol dehydrogenase / (S,S)-butanediol dehydrogenase / diacetyl reductase: CWR52_06585.
Diacetyl => (S)-Acetoin. Diacetyl + NADH + H+ <=> (S)-Acetoin + NAD+ (R09078, EC 1.1.1.304). Catalysed by meso-butanediol dehydrogenase / (S,S)-butanediol dehydrogenase / diacetyl reductase: CWR52_06585.
(S)-Acetoin <=> (S,S)-Butane-2,3-diol. (S,S)-Butane-2,3-diol + NAD+ <=> (S)-Acetoin + NADH + H+ (R03707, EC 1.1.1.76). Catalysed by meso-butanediol dehydrogenase / (S,S)-butanediol dehydrogenase / diacetyl reductase: CWR52_06585.
Pyruvate => Acetyl-CoA. 2 Reduced ferredoxin + Acetyl-CoA + CO2 + 2 H+ <=> 2 Oxidized ferredoxin + Pyruvate + CoA (R01196, EC 1.2.7.1). Catalysed by pyruvate-ferredoxin/flavodoxin oxidoreductase: nifJ (CWR52_00195).
Butanal => Butanoyl-CoA. Butanal + CoA + NAD+ <=> Butanoyl-CoA + NADH + H+ (R01172, EC 1.2.1.10). Catalysed by acetaldehyde dehydrogenase / alcohol dehydrogenase: CWR52_22305.
Crotonoyl-CoA <=> (S)-3-Hydroxybutanoyl-CoA. (S)-3-Hydroxybutanoyl-CoA <=> Crotonoyl-CoA + H2O (R03026, EC 4.2.1.17). Catalysed by enoyl-CoA hydratase: CWR52_01825; 3-hydroxyacyl-CoA dehydrogenase / enoyl-CoA hydratase / 3-hydroxybutyryl-CoA epimerase: fadJ (CWR52_19290); 3-hydroxyacyl-CoA dehydrogenase / enoyl-CoA hydratase / 3-hydroxybutyryl-CoA epimerase / enoyl-CoA isomerase: fadB (CWR52_13690).
(S)-3-Hydroxybutanoyl-CoA <=> Acetoacetyl-CoA. (S)-3-Hydroxybutanoyl-CoA + NAD+ <=> Acetoacetyl-CoA + NADH + H+ (R01975, EC 1.1.1.35). Catalysed by 3-hydroxyacyl-CoA dehydrogenase / enoyl-CoA hydratase / 3-hydroxybutyryl-CoA epimerase: fadJ; 3-hydroxyacyl-CoA dehydrogenase / enoyl-CoA hydratase / 3-hydroxybutyryl-CoA epimerase / enoyl-CoA isomerase: fadB.
(S)-3-Hydroxybutanoyl-CoA <=> Acetoacetyl-CoA. (S)-3-Hydroxybutanoyl-CoA + NADP+ <=> Acetoacetyl-CoA + NADPH + H+ (R01976, EC 1.1.1.157). Catalysed by 3-hydroxybutyryl-CoA dehydrogenase: paaC (CWR52_01815).
(S)-3-Hydroxybutanoyl-CoA <=> (R)-3-Hydroxybutanoyl-CoA (R03276, EC 5.1.2.3). Catalysed by 3-hydroxyacyl-CoA dehydrogenase / enoyl-CoA hydratase / 3-hydroxybutyryl-CoA epimerase: fadJ; 3-hydroxyacyl-CoA dehydrogenase / enoyl-CoA hydratase / 3-hydroxybutyryl-CoA epimerase / enoyl-CoA isomerase: fadB.
4-Hydroxybutanoic acid <=> Succinate semialdehyde. 4-Hydroxybutanoic acid + NAD+ <=> Succinate semialdehyde + NADH + H+ (R01644, EC 1.1.1.61). Catalysed by 4-hydroxybutyrate dehydrogenase / sulfolactaldehyde 3-reductase: CWR52_12850.
meso-2,3-Butanediol <=> (R)-Acetoin. meso-2,3-Butanediol + NAD+ <=> (R)-Acetoin + NADH + H+ (R10505, EC 1.1.1.-). Catalysed by meso-butanediol dehydrogenase / (S,S)-butanediol dehydrogenase / diacetyl reductase: CWR52_06585.

The pathway described above: Butanoate metabolism - Enterobacter sp. SGAir0187
KEGG pathway lni00650
Class: Metabolism > Carbohydrate metabolism
